One subsystem of 1673725.3 (emmamglass/ProbioticsAndWomensHealth), a genome-scale metabolic model of Peptoniphilus lacydonensis: 11 reactions and 16 genes.
The model file names no subsystems; reactions are grouped by the subsystem or pathway that their identifiers have in BiGG, VMH, KEGG or MetaCyc, so a group may be only a fragment of its pathway.
The model names genes by KEGG entries, such as lap:ACP90_08685. These are probably homologs, not this organism's own genes.

- Hippurate + H2O <=> Glycine + Benzoate in the cytosol. N-Benzoylglycine amidohydrolase (EC 3.5.1.32), encoded by lap:ACP90_08685 or rhf:EUB48_13710.
- (3S)-3-Hydroxyadipyl-CoA <=> 5-Carboxy-2-pentenoyl-CoA + H2O in the cytosol. 2,3-Dehydroadipyl-Coa Hydratase (EC 4.2.1.17), encoded by pspg:AK823_06965.
- NAD + (3S)-3-Hydroxyadipyl-CoA <=> 3-Oxoadipyl-CoA + NADH + H+ in the cytosol. 3-Hydroxyadipyl-Coa Dehydrogenase (EC 1.1.1.157, 1.1.1.35), encoded by phar:NCTC13077_00447.
- Acetyl-CoA + Succinyl-CoA <=> 3-Oxoadipyl-CoA + CoA in the cytosol. Succinyl-CoA:acetyl-CoA C-acyltransferase (EC 2.3.1.-, 2.3.1.16, 2.3.1.174), no gene assigned.
- 2-Phenylacetamide + H2O + H+ <=> PACT + NH3 in the cytosol. 2-phenylacetamide amidohydrolase (EC 3.5.1.4), encoded by pgm:PGRAT_07945 or vei:Veis_0353 or lagg:B0E33_10030.
- ATP + CoA + PACT => PPi + AMP + 2 H+ + Phenylacetyl-CoA in the cytosol. Phenylacetate-Coa Ligase (EC 6.2.1.30), encoded by dba:Dbac_1405 or dalk:DSCA_28400 or dwd:DSCW_47150.
- Phenylacetyl-CoA + H2O => 2-phenylacetate + CoA + H+ in the cytosol. R09840 (EC 3.1.2.-), encoded by ped:ING2D1G_1180.
- Phenylpyruvate + L-Glutamate <=> L-Phenylalanine + 2-Oxoglutarate in the cytosol. Phenylalanine Transaminase (EC 2.6.1.1, 2.6.1.5, 2.6.1.57), encoded by mdv:C5Q96_00430 or phar:NCTC13077_01602 or phar:NCTC13077_00461.
- Caffeoyl-CoA + S-Adenosyl-L-methionine <=> Feruloyl-CoA + S-Adenosyl-homocysteine + H+ in the cytosol. Caffeoyl-CoA O-methyltransferase (EC 2.1.1.104), encoded by bce:BC4378.
- 2-Hydroxy-6-ketononatrienedioate + H2O => H+ + Fumarate + Oxopent-4-enoate in the cytosol. 2-hydroxy-6-ketononotrienedioate hydrolase (EC 3.7.1.-, 3.7.1.14), encoded by bcef:BcrFT9_02538.
- 2-Hydroxy-6-oxonona-2,4-diene-1,9-dioate + H2O => Succinate + H+ + Oxopent-4-enoate in the cytosol. 2-Hydroxy-6-Oxonona-2,4-Diene-1,9-Dioate Succinylhydrolase (EC 3.7.1.-, 3.7.1.14), encoded by bcef:BcrFT9_02538.

Genes: lap:ACP90_08685, rhf:EUB48_13710, ped:ING2D1G_1180, pspg:AK823_06965, phar:NCTC13077_00447, pgm:PGRAT_07945, vei:Veis_0353, lagg:B0E33_10030, mdv:C5Q96_00430, phar:NCTC13077_01602, phar:NCTC13077_00461, bce:BC4378, dba:Dbac_1405, dalk:DSCA_28400, dwd:DSCW_47150, bcef:BcrFT9_02538

Subsystem: Phenylalanine metabolism